One subsystem of KBase model GCF_000349845.1, a genome-scale metabolic model of Pseudomonas sp. ATCC 13867: 10 reactions and 14 genes.
The model file names no subsystems; reactions are grouped by the subsystem or pathway that their identifiers have in BiGG, VMH, KEGG or MetaCyc, so a group may be only a fragment of its pathway.

1. (S)-3-Hydroxybutanoyl-CoA:NADP+ oxidoreductase, EC 1.1.1.157
   NADP + (S)-3-Hydroxybutyryl-CoA <-> NADPH + H+ + Acetoacetyl-CoA  (cytosol)
   Genes: H681_RS25205

2. benzoate 1,2-dioxygenase, EC 1.14.12.10
   NADH + O2 + H+ + Benzoate -> NAD + cis-1,2-dihydroxybenzoate  (cytosol)
   Genes: H681_RS11345 or H681_RS11340

3. (1R,6S)-1,6-dihydroxycyclohexa-2,4-diene-1-carboxylate:NAD+ oxidoreductase (decarboxylating), EC 1.3.1.25
   NAD + cis-1,2-dihydroxybenzoate -> NADH + CO2 + Catechol  (cytosol)
   Genes: H681_RS11355

4. Catechol:oxygen 1,2-oxidoreductase(decyclizing), EC 1.13.11.1
   O2 + Catechol -> 2 H+ + cis,cis-Muconate  (cytosol)
   Genes: H681_RS11370

5. Protocatechuate:oxygen 3,4-oxidoreductase (decyclizing), EC 1.13.11.3
   O2 + Protocatechuate -> 2 H+ + 3-Carboxy-cis,cis-muconate  (cytosol)
   Genes: H681_RS11090 or H681_RS11085

6. 2-Carboxy-2,5-dihydro-5-oxofuran-2-acetate lyase (decyclizing), EC 5.5.1.2
   4-Carboxymuconolactone <-> H+ + 3-Carboxy-cis,cis-muconate  (cytosol)
   Genes: H681_RS11390

7. 4-Carboxymuconolactone carboxy-lyase, EC 4.1.1.44
   H+ + 4-Carboxymuconolactone -> CO2 + 3-oxoadipate-enol-lactone  (cytosol)
   Genes: H681_RS14280 and H681_RS11400 and H681_RS05320

8. 4-Carboxymethylbut-3-en-4-olide enol-lactonohydrolase, EC 3.1.1.24
   H2O + 3-oxoadipate-enol-lactone -> H+ + 3-Oxoadipate  (cytosol)
   Genes: H681_RS16920 and H681_RS11395

9. 4-oxalocrotonate tautomerase, EC 5.3.2.-, 5.3.2.6
   2-Hydroxymuconate -> 4-Oxalocrotonate  (cytosol)
   Genes: H681_RS14390

10. rxn03898, EC 1.14.12.10
   NADPH + O2 + H+ + Benzoate -> NADP + cis-1,2-dihydroxybenzoate  (cytosol)
   Genes: H681_RS11345 or H681_RS11340

Genes: H681_RS25205, H681_RS11355, H681_RS11370, H681_RS11345, H681_RS11340, H681_RS11090, H681_RS11085, H681_RS14280, H681_RS11400, H681_RS05320, H681_RS11390, H681_RS16920, H681_RS11395, H681_RS14390

Subsystem: Benzoate degradation